One subsystem of 997873.77 (emmamglass/PATHGENN), a genome-scale metabolic model of Bacteroides caccae CL03T12C61: 6 reactions and 1 gene.
The model file names no subsystems; reactions are grouped by the subsystem or pathway that their identifiers have in BiGG, VMH, KEGG or MetaCyc, so a group may be only a fragment of its pathway.
The model names genes by KEGG entries, such as bcac:CGC64_17210. These are probably homologs, not this organism's own genes.

1. 2-(2'-methylthio)ethylmalate hydroxymutase, EC 5.4.4.-
   2-(2'-Methylthio)ethylmalate ⇌ 3-(2'-Methylthio)ethylmalate  (cytosol)
   Genes: bcac:CGC64_17210

2. 2-(3'-methylthio)heptylmalate hydroxymutase, EC 5.4.4.-
   2-(7'-Methylthio)heptylmalate ⇌ 3-(7'-Methylthio)heptylmalate  (cytosol)
   Genes: bcac:CGC64_17210

3. 2-(3'-methylthio)butylmalate hydroxymutase, EC 5.4.4.-
   2-(4'-Methylthio)butylmalate ⇌ 3-(4'-Methylthio)butylmalate  (cytosol)
   Genes: bcac:CGC64_17210

4. 2-(3'-methylthio)pentylmalate hydroxymutase, EC 5.4.4.-
   2-(5'-Methylthio)pentylmalate ⇌ 3-(5'-Methylthio)pentylmalate  (cytosol)
   Genes: bcac:CGC64_17210

5. 2-(3'-methylthio)hexylmalate hydroxymutase, EC 5.4.4.-
   2-(6'-Methylthio)hexylmalate ⇌ 3-(6'-Methylthio)hexylmalate  (cytosol)
   Genes: bcac:CGC64_17210

6. 2-(3'-methylthio)propylmalate hydroxymutase, EC 5.4.4.-
   2-(3'-Methylthio)propylmalate ⇌ 3-(3'-Methylthio)propylmalate  (cytosol)
   Genes: bcac:CGC64_17210

Subsystem: Glucosinolate biosynthesis